# De Novo Triacylglycerol Biosynthesis TG(i-20:0/18:0/12:0) (PW165530)

Organism: Bos taurus
Category: Metabolic
Propagated by homology from PW040945

## Summary
A triglyceride (TG, triacylglycerol, TAG, or triacylglyceride) is an ester derived from glycerol and three fatty acids. Triglycerides are the main constituents of body fat in humans and other animals, as well as vegetable fat. They are also present in the blood to enable the bidirectional transference of adipose fat and blood glucose from the liver, and are a major component of human skin oils. (Wikipedia) De novo biosynthesis of triglycerides is also known as the phosphatidic acid pathway, and it is mainly associated with the liver and adipose tissue. All membrane-localized enzymes are coloured dark green in the image. First, dihydroxyacetone phosphate (or glycerone phosphate) from glycolysis is used by the cytosolic enzyme glycerol-3-phosphate dehydrogenase [NAD(+)] to synthesize sn-glycerol 3-phosphate. Second, the mitochondrial outer membrane enzyme glycerol-3-phosphate acyltransferase esterifies an acyl-group to the sn-1 position of sn-glycerol 3-phosphate to form 1-acyl-sn-glycerol 3-phosphate (lysophosphatidic acid or LPA). The next three steps are localized to the endoplasmic reticulum membrane. The enzyme 1-acyl-sn-glycerol-3-phosphate acyltransferase converts LPA into phosphatidic acid (1,2-diacyl-sn-glycerol 3-phosphate) by esterifying an acyl-group to the sn-2 position of the glycerol backbone. Next, magnesium-dependent phosphatidate phosphatase catalyzes the conversion of phosphatidic acid into diacylglycerol. Last, the enzyme diacylglycerol O-acyltransferase synthesizes triacylglycerol from diacylglycerol and a fatty acyl-CoA.

## Proteins
Glycerol-3-phosphate dehydrogenase [NAD(+)], cytoplasmic (GPD1, Q5EA88)

## Metabolites
Coenzyme A; DG(i-20:0/18:0/0:0); Dihydroxyacetone phosphate; Glycerol 3-phosphate; Hydrogen Ion; Isoeicosanoyl-CoA; Lauroyl-CoA; LysoPA(i-20:0/0:0); NAD; NADH; PA(i-20:0/18:0); Phosphate; Stearoyl-CoA; TG(i-20:0/18:0/12:0); Water

## Reactions among these elements
1. Dihydroxyacetone phosphate + NADH => Glycerol 3-phosphate + NAD; catalyst: Glycerol-3-phosphate dehydrogenase [NAD(+)], cytoplasmic (GPD1)
2. Isoeicosanoyl-CoA + Glycerol 3-phosphate => Coenzyme A + LysoPA(i-20:0/0:0); catalyst: Glycerol-3-phosphate acyltransferase (GNPAT)
3. LysoPA(i-20:0/0:0) + Stearoyl-CoA => Coenzyme A + PA(i-20:0/18:0); catalyst: 1-Acyl-sn-glycerol-3-phosphate acyltransferase (AGPAT1)
4. PA(i-20:0/18:0) + Water => DG(i-20:0/18:0/0:0) + Phosphate; catalyst: Phosphatidate phosphatase
5. DG(i-20:0/18:0/0:0) + Lauroyl-CoA => TG(i-20:0/18:0/12:0) + Coenzyme A; catalyst: Diacylglycerol O-acyltransferase